Mycolic acid biosynthesis - Chlamydia trachomatis E/C599
KEGG pathway ctec00074
Organism: Chlamydia trachomatis E/C599 (Prokaryotes > Bacteria > Chlamydiota > Chlamydia)
Genes are placed on KEGG's reference pathway by orthology. The organism may not use every step.
Class: Metabolism > Lipid metabolism

Reactions
- Malonyl-CoA + Acyl-carrier protein => Malonyl-[acyl-carrier protein]. Malonyl-CoA + Acyl-carrier protein <=> CoA + Malonyl-[acyl-carrier protein] (R01626, EC 2.3.1.39). Catalysed by [acyl-carrier-protein] S-malonyltransferase: fabD (EC599_2431).
- Apo-[acyl-carrier protein] => Acyl-carrier protein. CoA + Apo-[acyl-carrier protein] <=> Adenosine 3',5'-bisphosphate + Acyl-carrier protein (R01625, EC 2.7.8.7). Catalysed by holo-[acyl-carrier protein] synthase: acpS (EC599_1031).

Other genes on the map
- acpP (EC599_2411): acyl carrier protein [K02078]
